# Folate biosynthesis - Orientia tsutsugamushi Ikeda
KEGG pathway ott00790
Organism: Orientia tsutsugamushi Ikeda (Prokaryotes > Bacteria > Alphaproteobacteria > Orientia)
Derived from the reference map by orthology, which does not show that the pathway is active here.
Class: Metabolism > Metabolism of cofactors and vitamins

[Reactions]
  Dihydropteroate => Dihydrofolate. ATP + Dihydropteroate + L-Glutamate <=> ADP + Orthophosphate + Dihydrofolate (R02237, EC 6.3.2.12, 6.3.2.17). Catalysed by dihydrofolate synthase / folylpolyglutamate synthase: folC (OTT_0963).
  Tetrahydrofolate <=> THF-L-glutamate. ATP + Tetrahydrofolate + L-Glutamate <=> ADP + Orthophosphate + THF-L-glutamate (R00942, EC 6.3.2.17). Catalysed by dihydrofolate synthase / folylpolyglutamate synthase: folC.
  THF-polyglutamate <=> THF-polyglutamate. ATP + THF-polyglutamate(n) + L-Glutamate <=> ADP + Orthophosphate + THF-polyglutamate(n+1) (R04241, EC 6.3.2.17). Catalysed by dihydrofolate synthase / folylpolyglutamate synthase: folC.
